One subsystem of AGORA2 Enterococcus faecalis B939, a genome-scale metabolic model of Enterococcus faecalis B939, version 2.01: 11 reactions and 9 genes.

1. D-Fructose 1-Phosphate D-Glyceraldehyde-3-Phosphate-Lyase, EC 4.1.2.13
   D-Fructose 1-phosphate <-> Dihydroxyacetone phosphate + D-Glyceraldehyde  (cytosol)
   Genes: SC3_RS11410
   Rhea 30854; KEGG R02568; MetaNetX MNXR99460

2. Rhamnulose-1-phosphate aldolase, EC 4.1.2.19
   L-Rhamnulose 1-phosphate <-> Dihydroxyacetone phosphate + (S)-lactaldehyde  (cytosol)
   Genes: SC3_RS07860
   MetaNetX MNXR84117

3. Hexokinase (D-Mannose:ATP), EC 2.7.1.1, 2.7.1.7
   ATP + D-Mannose -> ADP + proton + D-Mannose 6-phosphate  (cytosol)
   Rhea 11031; KEGG R01326; MetaNetX MNXR95795

4. Mannose-6-Phosphate Isomerase, EC 5.3.1.8
   D-Mannose 6-phosphate <-> D-Fructose 6-phosphate  (cytosol)
   Genes: SC3_RS17810
   KEGG R01819; MetaNetX MNXR101382

5. mannitol-1-phosphate 5-dehydrogenase, EC 1.1.1.17
   D-Mannitol 1-phosphate + Nicotinamide adenine dinucleotide <-> D-Fructose 6-phosphate + proton + Nicotinamide adenine dinucleotide - reduced  (cytosol)
   Genes: SC3_RS07755
   MetaNetX MNXR83262

6. sorbitol-6-phosphate dehydrogenase, EC 1.1.1.140
   Nicotinamide adenine dinucleotide + D-Sorbitol 6-phosphate <-> D-Fructose 6-phosphate + proton + Nicotinamide adenine dinucleotide - reduced  (cytosol)
   Genes: SC3_RS04135
   MetaNetX MNXR84172

7. Phosphomannomutase, EC 5.4.2.8
   D-Mannose 1-phosphate <-> D-Mannose 6-phosphate  (cytosol)
   Genes: SC3_RS17200
   Rhea 11143; KEGG R01818; MetaNetX MNXR101729

8. L-rhamnose isomerase, EC 5.3.1.14
   L-Rhamnose <-> L-Rhamnulose  (cytosol)
   Genes: SC3_RS07855
   MetaNetX MNXR4630

9. rhamnulokinase, EC 2.7.1.5
   ATP + L-Rhamnulose -> ADP + proton + L-Rhamnulose 1-phosphate  (cytosol)
   Genes: SC3_RS07850
   MetaNetX MNXR4631

10. xylose isomerase, EC 5.3.1.5
   D-glucose <-> D-Fructose  (cytosol)
   Genes: SC3_RS08395
   MetaNetX MNXR93649

11. Hexokinase (D-Fructose:ATP), EC 2.7.1.1, 2.7.1.4
   ATP + D-Fructose -> ADP + D-Fructose 6-phosphate + proton  (cytosol)
   KEGG R00867; MetaNetX MNXR100614

Genes: SC3_RS11410, SC3_RS07755, SC3_RS17810, SC3_RS17200, SC3_RS07855, SC3_RS07850, SC3_RS07860, SC3_RS04135, SC3_RS08395

Subsystem: Fructose and mannose metabolism